A KEGG organism pathway
Organism: Salmonella enterica subsp. enterica serovar Typhimurium 798 (Prokaryotes > Bacteria > Enterobacteria > Salmonella)
Projected from a reference pathway through KEGG orthologs, so not all of it need apply to this organism.

[Reaction sequence 1]
Step 1: Pyruvate + Thiamin diphosphate => 2-(alpha-Hydroxyethyl)thiamine diphosphate. Pyruvate + Thiamin diphosphate <=> 2-(alpha-Hydroxyethyl)thiamine diphosphate + CO2 (R00014, EC 1.2.4.1). Catalysed by pyruvate dehydrogenase E1 component: aceE (UMN798_0169).
Step 2: 2-(alpha-Hydroxyethyl)thiamine diphosphate + Enzyme N6-(lipoyl)lysine <=> [Dihydrolipoyllysine-residue acetyltransferase] S-acetyldihydrolipoyllysine + Thiamin diphosphate (R03270, EC 1.2.4.1). Catalysed by pyruvate dehydrogenase E1 component: aceE.
Step 3: [Dihydrolipoyllysine-residue acetyltransferase] S-acetyldihydrolipoyllysine <=> Acetyl-CoA + Enzyme N6-(dihydrolipoyl)lysine. Acetyl-CoA + Enzyme N6-(dihydrolipoyl)lysine <=> CoA + [Dihydrolipoyllysine-residue acetyltransferase] S-acetyldihydrolipoyllysine (R02569, EC 2.3.1.12). Catalysed by pyruvate dehydrogenase E2 component (dihydrolipoyllysine-residue acetyltransferase): aceF (UMN798_0170).
- Alternative to steps 1-3: Pyruvate => Acetyl-CoA. Pyruvate + CoA + NAD+ <=> Acetyl-CoA + CO2 + NADH + H+ (R00209, EC 1.2.1.104). Catalysed by pyruvate dehydrogenase E1 component: aceE; dihydrolipoyl dehydrogenase: lpdA (UMN798_0171); pyruvate dehydrogenase E2 component (dihydrolipoyllysine-residue acetyltransferase): aceF. Alternatively: 2 Reduced ferredoxin + Acetyl-CoA + CO2 + 2 H+ <=> 2 Oxidized ferredoxin + Pyruvate + CoA (R01196, EC 1.2.7.1). Catalysed by pyruvate-ferredoxin/flavodoxin oxidoreductase: UMN798_1731. Alternatively: Pyruvate + CoA + Oxidized flavodoxin <=> Acetyl-CoA + CO2 + Reduced flavodoxin (R10866, EC 1.2.8.1). Catalysed by pyruvate-ferredoxin/flavodoxin oxidoreductase: UMN798_1731.
Step 4: Enzyme N6-(dihydrolipoyl)lysine <=> Enzyme N6-(lipoyl)lysine. Enzyme N6-(dihydrolipoyl)lysine + NAD+ <=> Enzyme N6-(lipoyl)lysine + NADH + H+ (R07618, EC 1.8.1.4). Catalysed by dihydrolipoyl dehydrogenase: lpdA.

[Reaction sequence 2]
Step 1: Acetyl-CoA <=> Acetyl phosphate. Acetyl-CoA + Orthophosphate <=> CoA + Acetyl phosphate (R00230, EC 2.3.1.8). Catalysed by phosphotransacetylase: eutD (UMN798_2661); phosphate acetyltransferase: pta (UMN798_2524).
Step 2: Acetyl phosphate <=> Acetate. ATP + Acetate <=> ADP + Acetyl phosphate (R00315, EC 2.7.2.1). Catalysed by acetate kinase: ackA (UMN798_2523).

[Reaction sequence 3]
Step 1: Phosphoenolpyruvate + CO2 => Oxaloacetate. Orthophosphate + Oxaloacetate <=> H2O + Phosphoenolpyruvate + CO2 (R00345, EC 4.1.1.31). Catalysed by phosphoenolpyruvate carboxylase: ppc (UMN798_4465).
Step 2: Oxaloacetate <=> (S)-Malate. (S)-Malate + NAD+ <=> Oxaloacetate + NADH + H+ (R00342, EC 1.1.1.37). Catalysed by malate dehydrogenase: mdh (UMN798_3652).

[Further reactions]
- (S)-Malate <=> Pyruvate + CO2. (S)-Malate + NADP+ <=> Pyruvate + CO2 + NADPH + H+ (R00216, EC 1.1.1.40). Catalysed by malate dehydrogenase (oxaloacetate-decarboxylating)(NADP+): maeB (UMN798_2667).
- Pyruvate <=> Phosphoenolpyruvate. ATP + Pyruvate + H2O <=> AMP + Phosphoenolpyruvate + Orthophosphate (R00199, EC 2.7.9.2). Catalysed by pyruvate, water dikinase: pps (UMN798_1406).
- Phosphoenolpyruvate => Pyruvate. ATP + Pyruvate <=> ADP + Phosphoenolpyruvate (R00200, EC 2.7.1.40). Catalysed by pyruvate kinase: pykF (UMN798_1436), pykA (UMN798_1990).
- Acetyl phosphate => Acetate. Acetyl phosphate + H2O <=> Acetate + Orthophosphate (R00317, EC 3.6.1.7). Catalysed by acylphosphatase: UMN798_1125.
- Acetyl-CoA + Formate <=> Pyruvate. Acetyl-CoA + Formate <=> CoA + Pyruvate (R00212, EC 2.3.1.54). Catalysed by formate C-acetyltransferase: pflB (UMN798_1010), tdcE (UMN798_3525).
- Acetate <=> Acetyl adenylate. ATP + Acetate <=> Diphosphate + Acetyl adenylate (R00316, EC 6.2.1.1). Catalysed by acetyl-CoA synthetase: acs (UMN798_4633).
- Acetyl adenylate <=> Acetyl-CoA. Acetyl adenylate + CoA <=> AMP + Acetyl-CoA (R00236, EC 6.2.1.1). Catalysed by acetyl-CoA synthetase: acs.
- Acetyl-CoA => Acetoacetyl-CoA. 2 Acetyl-CoA <=> CoA + Acetoacetyl-CoA (R00238, EC 2.3.1.9). Catalysed by acetyl-CoA C-acetyltransferase: UMN798_3282.
- Acetyl-CoA => (S)-Malate. (S)-Malate + CoA <=> Acetyl-CoA + H2O + Glyoxylate (R00472, EC 2.3.3.9). Catalysed by malate synthase: aceB (UMN798_4533).
- (S)-Malate <=> Pyruvate. (S)-Malate + NAD+ <=> Pyruvate + CO2 + NADH + H+ (R00214, EC 1.1.1.38). Catalysed by malate dehydrogenase (oxaloacetate-decarboxylating): sfcA (UMN798_1640).
- Pyruvate => Acetate. Pyruvate + Ubiquinone + H2O <=> Acetate + Ubiquinol + CO2 (R03145, EC 1.2.5.1). Catalysed by pyruvate dehydrogenase (quinone): poxB (UMN798_0973).
- Acetyl-CoA => Malonyl-CoA. ATP + Acetyl-CoA + HCO3- <=> ADP + Orthophosphate + Malonyl-CoA (R00742, EC 6.4.1.2). Catalysed by acetyl-CoA carboxylase, biotin carboxylase subunit: accC (UMN798_3676); acetyl-CoA carboxylase carboxyl transferase subunit alpha: accA (UMN798_0253); acetyl-CoA carboxylase carboxyl transferase subunit beta: accD (UMN798_2554); acetyl-CoA carboxylase biotin carboxyl carrier protein: accB (UMN798_3675).
- Acetyl-CoA => alpha-Isopropylmalate. alpha-Isopropylmalate + CoA <=> Acetyl-CoA + 3-Methyl-2-oxobutanoic acid + H2O (R01213, EC 2.3.3.13). Catalysed by 2-isopropylmalate synthase: leuA (UMN798_0125).
- Pyruvate <=> (R)-Lactate. (R)-Lactate + Quinone <=> Pyruvate + Hydroquinone (R11591, EC 1.1.5.12). Catalysed by D-lactate dehydrogenase (quinone): dld (UMN798_2340).
- (R)-Lactate <=> Pyruvate. (R)-Lactate + NAD+ <=> Pyruvate + NADH + H+ (R00704, EC 1.1.1.28). Catalysed by D-lactate dehydrogenase (quinone): dld; D-lactate dehydrogenase: ldhA (UMN798_1726).
- Oxaloacetate <=> Phosphoenolpyruvate. ATP + Oxaloacetate <=> ADP + Phosphoenolpyruvate + CO2 (R00341, EC 4.1.1.49). Catalysed by phosphoenolpyruvate carboxykinase (ATP): pckA (UMN798_3802).
- Phosphoenolpyruvate => Pyruvate. Nucleoside triphosphate + Pyruvate <=> NDP + Phosphoenolpyruvate (R02320, EC 2.7.1.40). Catalysed by pyruvate kinase: pykF, pykA.
- Oxaloacetate => Pyruvate. Oxaloacetate + 2 Sodium cation <=> Pyruvate + CO2 + 2 Sodium cation (R12212, EC 7.2.4.2). Catalysed by oxaloacetate decarboxylase (Na+ extruding) subunit alpha: oadA2 (UMN798_0062), oadA2 (UMN798_0832); oxaloacetate decarboxylase (Na+ extruding) subunit gamma: oadG (UMN798_0063), oadG2 (UMN798_0831), UMN798_3646; carboxybiotin decarboxylase: oadB2 (UMN798_0061), oadB2 (UMN798_0833), oadB2 (UMN798_3643).
- (S)-Malate <=> Fumarate. (S)-Malate <=> Fumarate + H2O (R01082, EC 4.2.1.2). Catalysed by fumarate hydratase D: UMN798_1446; fumarate hydratase, class I: fumA (UMN798_1526), fumB (UMN798_4660); fumarate hydratase subunit alpha: UMN798_0826; fumarate hydratase subunit beta: UMN798_0825; fumarate hydratase, class II: fumC (UMN798_1527).
- Fumarate => Succinate. Quinone + Succinate <=> Hydroquinone + Fumarate (R02164, EC 1.3.5.1). Catalysed by succinate dehydrogenase flavoprotein subunit: frdA (UMN798_4705); succinate dehydrogenase iron-sulfur subunit: frdB (UMN798_4704); succinate dehydrogenase subunit C: frdC (UMN798_4703); succinate dehydrogenase subunit D: frdD (UMN798_4702).
- (S)-Lactate => Pyruvate. (S)-Lactate + 2 Ferricytochrome c <=> Pyruvate + 2 Ferrocytochrome c + 2 H+ (R00196, EC 1.1.2.3). Catalysed by L-lactate dehydrogenase (cytochrome): lctD (UMN798_4012).
- Ethanol <=> Acetaldehyde. Ethanol + NADP+ <=> Acetaldehyde + NADPH + H+ (R00746, EC 1.1.1.2). Catalysed by alcohol/geraniol dehydrogenase (NADP+): UMN798_4856.
- Acetaldehyde <=> Acetyl-CoA. Acetaldehyde + CoA + NAD+ <=> Acetyl-CoA + NADH + H+ (R00228, EC 1.2.1.10). Catalysed by aldehyde dehydrogenase: eutE (UMN798_2658); acetaldehyde dehydrogenase / alcohol dehydrogenase: adh (UMN798_1841).
- Acetaldehyde <=> Acetate. Acetaldehyde + NADP+ + H2O <=> Acetate + NADPH + H+ (R00711, EC 1.2.1.-). Catalysed by aldehyde dehydrogenase: aldB (UMN798_3998).
- Ethanol <=> Acetaldehyde. Ethanol + NAD+ <=> Acetaldehyde + NADH + H+ (R00754, EC 1.1.1.1). Catalysed by alcohol dehydrogenase: UMN798_4385; S-(hydroxymethyl)glutathione dehydrogenase / alcohol dehydrogenase: adhC (UMN798_1704); alcohol dehydrogenase: eutG (UMN798_2656); acetaldehyde dehydrogenase / alcohol dehydrogenase: adh; alcohol dehydrogenase, propanol-preferring: adhP (UMN798_1641).
- (R)-S-Lactoylglutathione => (R)-Lactate. (R)-S-Lactoylglutathione + H2O <=> Glutathione + (R)-Lactate (R01736, EC 3.1.2.6). Catalysed by hydroxyacylglutathione hydrolase: gloB (UMN798_0285), UMN798_1036.
- (R)-Lactaldehyde <=> Methylglyoxal. (R)-Lactaldehyde + NAD+ <=> Methylglyoxal + NADH + H+ (R02527, EC 1.1.1.79). Catalysed by glyoxylate/hydroxypyruvate reductase: UMN798_1181.
- (R)-S-Lactoylglutathione <=> Methylglyoxal. (R)-S-Lactoylglutathione <=> Glutathione + Methylglyoxal (R02530, EC 4.4.1.5). Catalysed by lactoylglutathione lyase: gloA (UMN798_1493).

[Other genes on the map]
- yiaE (UMN798_3960): putative 2-hydroxyacid dehydrogenase [K00090; EC 1.1.1.79, 1.1.1.81, 1.1.1.215]
- UMN798_1907: putative hydrolase [K29029; EC 5.3.2.2]

[Compounds on the reference map, across all species]
Pyruvate; Acetyl-CoA; Acetate; Oxaloacetate; Succinate; Formate; Thiamin diphosphate; Phosphoenolpyruvate; Malonyl-CoA; Acetaldehyde; Fumarate; (S)-Malate; (S)-Lactate; Acetyl phosphate; (R)-Lactate; Acetoacetyl-CoA; (S)-Lactaldehyde; Ethanol; Methylglyoxal; (R)-Lactaldehyde; (R)-2-Hydroxybutane-1,2,4-tricarboxylate; (R)-2-Ethylmalate; alpha-Isopropylmalate; Acetylenedicarboxylate; (R)-S-Lactoylglutathione; 2-Hydroxyethylenedicarboxylate; 2-(alpha-Hydroxyethyl)thiamine diphosphate; Acetyl adenylate; 2-Propylmalate; Enzyme N6-(lipoyl)lysine; Enzyme N6-(dihydrolipoyl)lysine; [Dihydrolipoyllysine-residue acetyltransferase] S-acetyldihydrolipoyllysine

The pathway described above: Pyruvate metabolism - Salmonella enterica subsp. enterica serovar Typhimurium 798
KEGG pathway sef00620
Class: Metabolism > Carbohydrate metabolism

[Modules complete in this genome]
- Phosphate acetyltransferase-acetate kinase pathway, acetyl-CoA => acetate (M00579)
- CAM (Crassulacean acid metabolism), dark (M00168)
- Pyruvate oxidation, pyruvate => acetyl-CoA (M00307)

[Related pathways]
- Glycolysis / Gluconeogenesis; Citrate cycle (TCA cycle); Fatty acid biosynthesis; Alanine, aspartate and glutamate metabolism; Glycine, serine and threonine metabolism; Valine, leucine and isoleucine biosynthesis; Lysine biosynthesis; Glyoxylate and dicarboxylate metabolism; Propanoate metabolism; Butanoate metabolism; Nicotinate and nicotinamide metabolism
